Purine and Pyrimidine Biosynthesis in an organism or community that the file does not name
Subsystem of SRR9275343.asm1 (Gibbons-Lab/2021_microbiome_course_data), a genome-scale metabolic model of an organism or community that the file does not name. It holds 28 reactions and 31 genes.
The model file names no subsystems; reactions are grouped by the subsystem or pathway that their identifiers have in BiGG, VMH, KEGG or MetaCyc, so a group may be only a fragment of its pathway.

- L-Aspartate + GTP + IMP => N6-(1,2-Dicarboxyethyl)-AMP + GDP + 2 H+ + Phosphate in the cytosol. Adenylosuccinate synthase (EC 6.3.4.4), encoded by k79_5_127.
- N6-(1,2-Dicarboxyethyl)-AMP <=> AMP + Fumarate in the cytosol. Adenylsuccinate lyase (EC 4.3.2.2), encoded by k79_36_58 or k79_61_278.
- (S)-2-[5-Amino-1-(5-phospho-D-ribosyl)imidazole-4-carboxamido]succinate <=> 5-Amino-1-(5-Phospho-D-ribosyl)imidazole-4-carboxamide + Fumarate in the cytosol. Adenylosuccinate lyase (EC 4.3.2.2), encoded by k79_36_58 or k79_61_278.
- 10-Formyltetrahydrofolate + 5-Amino-1-(5-Phospho-D-ribosyl)imidazole-4-carboxamide <=> 5-Formamido-1-(5-phospho-D-ribosyl)imidazole-4-carboxamide + 5,6,7,8-Tetrahydrofolate in the cytosol. Phosphoribosylaminoimidazolecarboxamide formyltransferase (EC 2.1.2.3), encoded by k79_61_3.
- H2O + IMP <=> 5-Formamido-1-(5-phospho-D-ribosyl)imidazole-4-carboxamide in the cytosol. IMP cyclohydrolase (EC 2.1.2.3, 3.5.4.10), encoded by k79_61_3.
- 10-Formyltetrahydrofolate + N1-(5-Phospho-D-ribosyl)glycinamide <=> N2-Formyl-N1-(5-phospho-D-ribosyl)glycinamide + H+ + 5,6,7,8-Tetrahydrofolate in the cytosol. Phosphoribosylglycinamide formyltransferase (EC 2.1.2.2), encoded by k79_61_308 or k79_61_314 or k79_61_315.
- ATP + N2-Formyl-N1-(5-phospho-D-ribosyl)glycinamide + L-Glutamine + H2O => ADP + 2-(Formamido)-N1-(5-phospho-D-ribosyl)acetamidine + L-Glutamate + 2 H+ + Phosphate in the cytosol. Phosphoribosylformylglycinamidine synthase (EC 6.3.5.3), encoded by k79_61_310.
- ATP + 2-(Formamido)-N1-(5-phospho-D-ribosyl)acetamidine => ADP + 5-amino-1-(5-phospho-D-ribosyl)imidazole + H+ + Phosphate in the cytosol. Phosphoribosylaminoimidazole synthase (EC 6.3.3.1), encoded by k79_61_314 or k79_61_315.
- 5-amino-1-(5-phospho-D-ribosyl)imidazole + ATP + Bicarbonate => 5-phosphoribosyl-5-carboxyaminoimidazole + ADP + H+ + Phosphate in the cytosol. Phosphoribosylaminoimidazole carboxylase (EC 6.3.4.18), encoded by k79_61_318 or k79_61_319.
- 5-amino-1-(5-phospho-D-ribosyl)imidazole-4-carboxylate <=> 5-phosphoribosyl-5-carboxyaminoimidazole in the cytosol. Phosphoribosylaminoimidazole carboxylase (mutase rxn) (EC 5.4.99.18), encoded by k79_61_319.
- (S)-Dihydroorotate + Fumarate => Orotate + Succinate in the cytosol. Fumarate dependent DHORD (EC 1.3.98.1), encoded by k79_65_27.
- Orotidine 5'-phosphate + Diphosphate <=> Orotate + 5-Phospho-alpha-D-ribose 1-diphosphate in the cytosol. Orotate phosphoribosyltransferase (EC 2.4.2.10), encoded by k79_61_48.
- L-Glutamine + H2O + 5-Phospho-alpha-D-ribose 1-diphosphate => L-Glutamate + Diphosphate + 5-Phospho-beta-D-ribosylamine in the cytosol. Glutamine phosphoribosyldiphosphate amidotransferase (EC 2.4.2.14), encoded by k79_61_313.
- ATP + Glycine + 5-Phospho-beta-D-ribosylamine <=> ADP + N1-(5-Phospho-D-ribosyl)glycinamide + H+ + Phosphate in the cytosol. Phosphoribosylglycinamide synthase (EC 6.3.4.13), encoded by k79_61_314 or k79_61_315.
- ATP + Formate + N1-(5-Phospho-D-ribosyl)glycinamide => ADP + N2-Formyl-N1-(5-phospho-D-ribosyl)glycinamide + H+ + Phosphate in the cytosol. GAR transformylase-T (EC 2.1.2.-), encoded by k79_61_308.
- L-Aspartate + Carbamoyl phosphate => N-Carbamoyl-L-aspartate + H+ + Phosphate in the cytosol. Aspartate carbamoyltransferase (EC 2.1.3.2), encoded by k79_61_297 or k79_61_54.
- (S)-Dihydroorotate + H2O <=> N-Carbamoyl-L-aspartate + H+ in the cytosol. Dihydroorotase (EC 3.5.2.3), encoded by k79_61_52 or k79_61_54.
- ATP + L-Glutamine + H2O + UTP => ADP + CTP + L-Glutamate + 2 H+ + Phosphate in the cytosol. CTP synthase (glutamine) (EC 6.3.4.2), encoded by k79_61_107.
- (S)-Dihydroorotate + Ubiquinone-8 => Orotate + Ubiquinol-8 in the cytosol. Dihydoorotic acid dehydrogenase (quinone8), encoded by k79_61_49 or k79_65_27.
- (S)-Dihydroorotate + Menaquinone 8 => Menaquinol 8 + Orotate in the cytosol. Dihydroorotic acid (menaquinone-8), encoded by k79_61_49 or k79_65_27 or (k79_61_49 and k79_61_50).
- (S)-Dihydroorotate + O2 => Hydrogen peroxide + Orotate in the cytosol. Dihydoorotic acid dehydrogenase  irreversible (EC 1.3.99.11), encoded by k79_61_49.
- H2O + IMP + Nicotinamide adenine dinucleotide => H+ + Nicotinamide adenine dinucleotide - reduced + Xanthosine 5'-phosphate in the cytosol. IMP dehydrogenase (EC 1.1.1.205), encoded by k79_23_22 or k79_61_37 or (k79_23_22 and k79_61_37).
- ATP + Ammonium + Xanthosine 5'-phosphate => AMP + GMP + 2 H+ + Diphosphate in the cytosol. GMP synthase (EC 6.3.5.2), encoded by k79_61_131 or k79_63_181.
- DATP + GMP <=> DADP + GDP in the cytosol. Guanylate kinase  GMPdATP (EC 2.7.4.8), encoded by k79_61_295.
- ATP + L-Glutamine + H2O + Xanthosine 5'-phosphate => AMP + L-Glutamate + GMP + 2 H+ + Diphosphate in the cytosol. GMP synthase (EC 6.3.5.2), encoded by k79_61_131 or k79_63_181.
- H+ + Orotidine 5'-phosphate => CO2 + UMP in the cytosol. Orotidine-5'-phosphate decarboxylase (EC 4.1.1.23), encoded by k79_61_296 or k79_61_48 or k79_61_51.
- 5-amino-1-(5-phospho-D-ribosyl)imidazole-4-carboxylate + L-Aspartate + ATP => (S)-2-[5-Amino-1-(5-phospho-D-ribosyl)imidazole-4-carboxamido]succinate + ADP + H+ + Phosphate in the cytosol. Phosphoribosylaminoimidazolesuccinocarboxamide synthase (EC 6.3.2.6), encoded by k79_61_309.
- Alpha-D-Ribose 5-phosphate + Uracil <=> H2O + Pseudouridine 5 phosphate in the cytosol. YUMP synthetase, encoded by k79_61_357 or k79_63_35 or k79_7_2 or (k79_49_68 and k79_7_2).

Genes: k79_36_58, k79_61_278, k79_5_127, k79_61_3, k79_61_318, k79_61_319, k79_61_297, k79_61_54, k79_61_107, k79_61_49, k79_65_27, k79_61_50, k79_61_52, k79_61_308, k79_61_314, k79_61_315, k79_61_295, k79_61_313, k79_61_131, k79_63_181, k79_23_22, k79_61_37, k79_61_296, k79_61_48, k79_61_51, k79_61_309, k79_61_310, k79_61_357, k79_63_35, k79_7_2, k79_49_68